AGORA2 Staphylococcus aureus subsp aureus 21272: Lysine metabolism
Organism: Staphylococcus aureus subsp aureus 21272
8 reactions and 8 genes.

- L-Aspartate 4-semialdehyde + Pyruvate <=> 4-hydroxy-tetrahydrodipicolinate + H2O + H+ in the cytosol. 4-hydroxy-tetrahydrodipicolinate synthase, encoded by 904750.3.1757.peg.
- 4-hydroxy-tetrahydrodipicolinate + H+ + NADH <=> H2O + NAD+ + 2,3,4,5-Tetrahydrodipicolinate in the cytosol. 4-hydroxy-tetrahydrodipicolinate reductase, encoded by 904750.3.1758.peg.
- L-glutamate + H2O + H+ + 2,3,4,5-Tetrahydrodipicolinate => LL-2,6-Diaminoheptanedioate + 2-Oxoglutarate in the cytosol. L,L-diaminopimelate aminotransferase (irreversible), encoded by 904750.3.1759.peg.
- LL-2,6-Diaminoheptanedioate <=> meso-2,6-Diaminoheptanedioate in the cytosol. diaminopimelate epimerase (EC 5.1.1.7), encoded by SA21272_RS12880.
- meso-2,6-Diaminoheptanedioate + H+ => CO2 + L-lysine in the cytosol. diaminopimelate decarboxylase (EC 4.1.1.20), encoded by 904750.3.397_21.peg.
- H+ + L-lysine => 1,5-Diaminopentane + CO2 in the cytosol. lysine decarboxylase (EC 4.1.1.18), encoded by SA21272_RS09515.
- 2-Oxoglutarate + N6-Acetyl-LL-2,6-diaminoheptanedioate <=> N Acetyl L 2 amino 6 oxopimelate + L-glutamate in the cytosol. Acetyl-L,L-diaminopimelate aminotransferase (EC 2.6.1.-), encoded by 904750.3.1760.peg.
- H2O + N6-Acetyl-LL-2,6-diaminoheptanedioate => LL-2,6-Diaminoheptanedioate + Acetate in the cytosol. N-acetyl-L,L-diaminopimelate deacetylase irreversible, encoded by 904750.3.1761_18.peg.

Genes: 904750.3.1759.peg, 904750.3.1758.peg, 904750.3.1757.peg, 904750.3.1760.peg, 904750.3.1761_18.peg, 904750.3.397_21.peg, SA21272_RS12880, SA21272_RS09515